One subsystem of AGORA2 Acinetobacter baumannii ABNIH19, a genome-scale metabolic model of Acinetobacter baumannii ABNIH19, version 2.01: 22 reactions and 25 genes.

1. homoserine O-trans-acetylase, EC 2.3.1.31
   Acetyl-CoA + L-homoserine ⇌ O-Acetyl-L-homoserine + CoA  (cytosol)
   Genes: 1094483.3.330.peg
   MetaNetX MNXR3046

2. O-acetylhomoserine (thiol)-lyase, EC 2.5.1.49
   O-Acetyl-L-homoserine + Hydrogen sulfide → Acetate + H+ + L-homocysteine  (cytosol)
   Genes: 1094483.3.1553.peg or 1094483.3.759.peg
   MetaNetX MNXR30666

3. O-Acetyl-L-homoserine acetate-lyase, EC 2.5.1.49
   O-Acetyl-L-homoserine + Reduced thioredoxin + thiosulfate(2-) ⇌ Acetate + H+ + L-homocysteine + Sulfite + Oxidized thioredoxin  (cytosol)
   Genes: ABNIH19_RS24065 or ABNIH19_RS27940
   MetaNetX MNXR93985

4. cysteine synthase (Thiosulfate), EC 2.5.1.47
   O-Acetyl-L-serine + Reduced thioredoxin + thiosulfate(2-) ⇌ Acetate + L-cysteine + H+ + Sulfite + Oxidized thioredoxin  (cytosol)
   Genes: ABNIH19_RS34710
   MetaNetX MNXR82091

5. Cysteine Desulfhydrase, EC 4.4.1.1
   L-cysteine + H2O → Hydrogen sulfide + Ammonium + Pyruvate  (cytosol)
   Genes: ABNIH19_RS29550
   MetaNetX MNXR82085

6. cysteine synthase, EC 2.5.1.47
   O-Acetyl-L-serine + Hydrogen sulfide → Acetate + L-cysteine + H+  (cytosol)
   Genes: 1094483.3.1959_7.peg or 1094483.3.2930_5.peg
   MetaNetX MNXR30965

7. O-succinylhomoserine lyase (H2S), irreversible, EC 4.2.99.9
   Hydrogen sulfide + O-Succinyl-L-homoserine → H+ + L-homocysteine + Succinate  (cytosol)
   Genes: ABNIH19_RS24065 or ABNIH19_RS27940
   MetaNetX MNXR32404

8. Adenosylhomocysteinase, EC 3.3.1.1
   S-Adenosyl-L-homocysteine + H2O ⇌ Adenosine + L-homocysteine  (cytosol)
   Genes: ABNIH19_RS32580
   MetaNetX MNXR578

9. Cystathionine Beta-Synthase, EC 4.2.1.22
   L-homocysteine + L-serine → L-cystathionine + H2O  (cytosol)
   Genes: 1094483.3.1959_7.peg or 1094483.3.2930_5.peg
   Rhea 10115; KEGG R01290; MetaNetX MNXR97019

10. cystathionine b-lyase, EC 4.4.1.8
   L-cystathionine + H2O → L-homocysteine + Ammonium + Pyruvate  (cytosol)
   Genes: 1094483.3.1874_18.peg
   MetaNetX MNXR93712

11. homocysteine S-methyltransferase, EC 2.1.1.10
   S-Adenosyl-L-methionine + L-homocysteine → S-Adenosyl-L-homocysteine + H+ + L-methionine  (cytosol)
   Genes: 1094483.3.2331.peg
   MetaNetX MNXR2929

12. Methyltransferase, EC 2.1.1.-
   5 Methyltetrahydropteroyltri L glutamate + S-Adenosyl-L-homocysteine + H+ ⇌ S-Adenosyl-L-methionine + Tetrahydropteroyltri L glutamate  (cytosol)
   Genes: ABNIH19_RS31200
   MetaNetX MNXR29256

13. S-adenosylhomocysteine nucleosidase reversible, EC 3.2.2.9
   S-Adenosyl-L-homocysteine + H2O ⇌ Adenine + S-Ribosyl-L-homocysteine  (cytosol)
   Genes: ABNIH19_RS33320 and ABNIH19_RS33320
   MetaNetX MNXR579

14. Methionine Adenosyltransferase, EC 2.5.1.6
   ATP + H2O + L-methionine → S-Adenosyl-L-methionine + phosphate + Diphosphate  (cytosol)
   Genes: ABNIH19_RS34055
   Rhea 21083; KEGG R00177; MetaNetX MNXR101407

15. L-methionine-S-oxide reductase, reversible, EC 1.8.4.13, 1.8.4.14
   L-Methionine Sulfoxide + Reduced thioredoxin ⇌ H2O + L-methionine + Oxidized thioredoxin  (cytosol)
   Genes: ABNIH19_RS22045
   MetaNetX MNXR83306

16. Homocysteine Methyltransferase, EC 2.1.1.10
   L-homocysteine + S-Methyl-L-methionine → H+ + 2 L-methionine  (cytosol)
   Genes: ABNIH19_RS31800
   MetaNetX MNXR2930

17. Methionine Synthase, EC 2.1.1.13
   5-Methyltetrahydrofolate + L-homocysteine → H+ + L-methionine + 5,6,7,8-Tetrahydrofolate  (cytosol)
   Genes: 1094483.3.1223.peg
   Rhea 11175; KEGG R00946; MetaNetX MNXR101481

18. 5 methyltetrahydropteroyltriglutamate homocysteine S methyltransferase, EC 2.1.1.14
   5 Methyltetrahydropteroyltri L glutamate + L-homocysteine → L-methionine + Tetrahydropteroyltri L glutamate  (cytosol)
   Genes: 1094483.3.2207_18.peg
   MetaNetX MNXR7613

19. RE3009C
   Phosphoadenosine phosphosulfate + Reduced thioredoxin → 2 H+ + adenosine 3,5-bismonophosphate(4-) + Sulfite + Oxidized thioredoxin  (cytosol)
   Genes: ABNIH19_RS20995 and ABNIH19_RS20995
   MetaNetX MNXR83571

20. Serine acetyltransferase (EC 2.3.1.30)
   Acetyl-CoA + L-serine → O-Acetyl-L-serine + CoA  (cytosol)
   Genes: 1094483.3.1025_1.peg or 1094483.3.3122_2.peg or 1094483.3.971_1.peg
   MetaNetX MNXR4808

21. 2-keto-4-methylthiobutyrate transamination, EC 2.6.1.5, 2.6.1.57
   2-keto-4-methylthiobutyrate + L-glutamate → 2-Oxoglutarate + L-methionine  (cytosol)
   Genes: ABNIH19_RS35890
   KEGG R07396; MetaNetX MNXR95923

22. L-Serine Ammonia-Lyase Ec:4.3.1.17
   L-serine → Ammonium + Pyruvate  (cytosol)
   Genes: ABNIH19_RS33465 and ABNIH19_RS33465
   MetaNetX MNXR84190

Subsystem: Methionine and cysteine metabolism